Pathway: Metabolic pathways - Nitrospira japonica (part 4 of 7)
KEGG pathway nja01100
Organism: Nitrospira japonica (Prokaryotes > Bacteria > Nitrospirota > Nitrospira)
Genes are placed on KEGG's reference pathway by orthology. The organism may not use every step.

[KDO2-lipid A biosynthesis, Raetz pathway, LpxL-LpxM type (module M00060, partly present)]
5) UDP-2,3-bis(3-hydroxytetradecanoyl)glucosamine + Lipid X <=> Lipid A disaccharide. UDP-2,3-bis(3-hydroxytetradecanoyl)glucosamine + Lipid X <=> UDP + Lipid A disaccharide (R04606, EC 2.4.1.182). Catalysed by lipid-A-disaccharide synthase: lpxB (NSJP_0015).
6) Lipid A disaccharide <=> 2,3,2'3'-Tetrakis(3-hydroxytetradecanoyl)-D-glucosaminyl-1,6-beta-D-glucosamine 1,4'-bisphosphate. ATP + Lipid A disaccharide <=> ADP + 2,3,2'3'-Tetrakis(3-hydroxytetradecanoyl)-D-glucosaminyl-1,6-beta-D-glucosamine 1,4'-bisphosphate (R04657, EC 2.7.1.130). Catalysed by tetraacyldisaccharide 4'-kinase: lpxK (NSJP_0010).
7) 2,3,2'3'-Tetrakis(3-hydroxytetradecanoyl)-D-glucosaminyl-1,6-beta-D-glucosamine 1,4'-bisphosphate <=> 3-Deoxy-D-manno-octulosonyl-lipid IV(A). 2,3,2'3'-Tetrakis(3-hydroxytetradecanoyl)-D-glucosaminyl-1,6-beta-D-glucosamine 1,4'-bisphosphate + CMP-3-deoxy-D-manno-octulosonate <=> 3-Deoxy-D-manno-octulosonyl-lipid IV(A) + CMP (R04658, EC 2.4.99.12). Catalysed by 3-deoxy-D-manno-octulosonic-acid transferase: waaA (NSJP_0011).
8) 3-Deoxy-D-manno-octulosonyl-lipid IV(A) <=> KDO2-lipid IVA. 3-Deoxy-D-manno-octulosonyl-lipid IV(A) + CMP-3-deoxy-D-manno-octulosonate <=> KDO2-lipid IVA + CMP (R05074, EC 2.4.99.13). Catalysed by 3-deoxy-D-manno-octulosonic-acid transferase: waaA.
9) KDO2-lipid IVA <=> Lauroyl-KDO2-lipid IV(A). Reaction R05146. No gene is listed for this step.
10) Lauroyl-KDO2-lipid IV(A) <=> KDO2-lipid A. Reaction R05075. No gene is listed for this step.

[C5 isoprenoid biosynthesis, non-mevalonate pathway (module M00096, partly present)]
1) D-Glyceraldehyde 3-phosphate + Pyruvate <=> 1-Deoxy-D-xylulose 5-phosphate. Pyruvate + D-Glyceraldehyde 3-phosphate <=> 1-Deoxy-D-xylulose 5-phosphate + CO2 (R05636, EC 2.2.1.7). Catalysed by 1-deoxy-D-xylulose-5-phosphate synthase: dxs (NSJP_1843).
2) 1-Deoxy-D-xylulose 5-phosphate <=> 2-C-Methyl-D-erythritol 4-phosphate. 2-C-Methyl-D-erythritol 4-phosphate + NADP+ <=> 1-Deoxy-D-xylulose 5-phosphate + NADPH + H+ (R05688, EC 1.1.1.267). Catalysed by 1-deoxy-D-xylulose-5-phosphate reductoisomerase: dxr (NSJP_2621).
3) 2-C-Methyl-D-erythritol 4-phosphate <=> 4-(Cytidine 5'-diphospho)-2-C-methyl-D-erythritol. 2-C-Methyl-D-erythritol 4-phosphate + CTP <=> 4-(Cytidine 5'-diphospho)-2-C-methyl-D-erythritol + Diphosphate (R05633, EC 2.7.7.60). Catalysed by 2-C-methyl-D-erythritol 4-phosphate cytidylyltransferase: ispD (NSJP_4114).
4) 4-(Cytidine 5'-diphospho)-2-C-methyl-D-erythritol <=> 2-Phospho-4-(cytidine 5'-diphospho)-2-C-methyl-D-erythritol. 4-(Cytidine 5'-diphospho)-2-C-methyl-D-erythritol + ATP <=> 2-Phospho-4-(cytidine 5'-diphospho)-2-C-methyl-D-erythritol + ADP (R05634, EC 2.7.1.148). Catalysed by 4-diphosphocytidyl-2-C-methyl-D-erythritol kinase: ispE (NSJP_1752).
5) 2-Phospho-4-(cytidine 5'-diphospho)-2-C-methyl-D-erythritol <=> 2-C-Methyl-D-erythritol 2,4-cyclodiphosphate. 2-Phospho-4-(cytidine 5'-diphospho)-2-C-methyl-D-erythritol <=> 2-C-Methyl-D-erythritol 2,4-cyclodiphosphate + CMP (R05637, EC 4.6.1.12). Catalysed by 2-C-methyl-D-erythritol 2,4-cyclodiphosphate synthase: ispF (NSJP_4113).
6) 2-C-Methyl-D-erythritol 2,4-cyclodiphosphate <=> 1-Hydroxy-2-methyl-2-butenyl 4-diphosphate. 2-C-Methyl-D-erythritol 2,4-cyclodiphosphate + 2 Reduced ferredoxin <=> 1-Hydroxy-2-methyl-2-butenyl 4-diphosphate + H2O + 2 Oxidized ferredoxin (R08689, EC 1.17.7.1). Catalysed by (E)-4-hydroxy-3-methylbut-2-enyl-diphosphate synthase: ispG (NSJP_1844). Alternatively: 1-Hydroxy-2-methyl-2-butenyl 4-diphosphate + H2O + Oxidized flavodoxin <=> 2-C-Methyl-D-erythritol 2,4-cyclodiphosphate + Reduced flavodoxin (R10859, EC 1.17.7.3). Catalysed by (E)-4-hydroxy-3-methylbut-2-enyl-diphosphate synthase: ispG.
7) 1-Hydroxy-2-methyl-2-butenyl 4-diphosphate <=> Isopentenyl diphosphate. 1-Hydroxy-2-methyl-2-butenyl 4-diphosphate + 2 Reduced ferredoxin + 2 H+ <=> Isopentenyl diphosphate + 2 Oxidized ferredoxin + H2O (R05884, EC 1.17.7.4). Catalysed by 4-hydroxy-3-methylbut-2-en-1-yl diphosphate reductase: ispH (NSJP_1832).
8) Isopentenyl diphosphate <=> Dimethylallyl diphosphate. Reaction R01123. No gene is listed for this step.

[Pimeloyl-ACP biosynthesis, BioC-BioH pathway, malonyl-ACP => pimeloyl-ACP (module M00572, partly present)]
1) Malonyl-[acyl-carrier protein] <=> Malonyl-[acp] methyl ester. Reaction R09543. No gene is listed for this step.
2) Malonyl-[acp] methyl ester <=> 3-Ketoglutaryl-[acp] methyl ester. Malonyl-[acp] methyl ester + Malonyl-[acyl-carrier protein] <=> 3-Ketoglutaryl-[acp] methyl ester + CO2 + Acyl-carrier protein (R10115, EC 2.3.1.179, 2.3.1.41). Catalysed by 3-oxoacyl-[acyl-carrier-protein] synthase I: NSJP_0660; 3-oxoacyl-[acyl-carrier-protein] synthase II: fabF.
3) 3-Ketoglutaryl-[acp] methyl ester <=> 3-Hydroxyglutaryl-[acp] methyl ester. 3-Ketoglutaryl-[acp] methyl ester + NADPH + H+ <=> 3-Hydroxyglutaryl-[acp] methyl ester + NADP+ (R10116, EC 1.1.1.100). Catalysed by 3-oxoacyl-[acyl-carrier protein] reductase: fabG, NSJP_1044.
4) 3-Hydroxyglutaryl-[acp] methyl ester <=> Enoylglutaryl-[acp] methyl ester. 3-Hydroxyglutaryl-[acp] methyl ester <=> Enoylglutaryl-[acp] methyl ester + H2O (R10117, EC 4.2.1.59). Catalysed by 3-hydroxyacyl-[acyl-carrier-protein] dehydratase: fabZ.
5) Enoylglutaryl-[acp] methyl ester <=> Glutaryl-[acp] methyl ester. Enoylglutaryl-[acp] methyl ester + NADPH + H+ <=> Glutaryl-[acp] methyl ester + NADP+ (R10118, EC 1.3.1.10). Catalysed by enoyl-[acyl-carrier protein] reductase I: fabI.
6) Glutaryl-[acp] methyl ester <=> 3-Ketopimeloyl-[acp] methyl ester. Glutaryl-[acp] methyl ester + Malonyl-[acyl-carrier protein] <=> 3-Ketopimeloyl-[acp] methyl ester + CO2 + Acyl-carrier protein (R10119, EC 2.3.1.179, 2.3.1.41). Catalysed by 3-oxoacyl-[acyl-carrier-protein] synthase I: NSJP_0660; 3-oxoacyl-[acyl-carrier-protein] synthase II: fabF.
7) 3-Ketopimeloyl-[acp] methyl ester <=> 3-Hydroxypimeloyl-[acp] methyl ester. 3-Ketopimeloyl-[acp] methyl ester + NADPH + H+ <=> 3-Hydroxypimeloyl-[acp] methyl ester + NADP+ (R10120, EC 1.1.1.100). Catalysed by 3-oxoacyl-[acyl-carrier protein] reductase: fabG, NSJP_1044.
8) 3-Hydroxypimeloyl-[acp] methyl ester <=> Enoylpimeloyl-[acp] methyl ester. 3-Hydroxypimeloyl-[acp] methyl ester <=> Enoylpimeloyl-[acp] methyl ester + H2O (R10121, EC 4.2.1.59). Catalysed by 3-hydroxyacyl-[acyl-carrier-protein] dehydratase: fabZ.
9) Enoylpimeloyl-[acp] methyl ester <=> Pimeloyl-[acyl-carrier protein] methyl ester. Enoylpimeloyl-[acp] methyl ester + NADPH + H+ <=> Pimeloyl-[acyl-carrier protein] methyl ester + NADP+ (R10122, EC 1.3.1.10). Catalysed by enoyl-[acyl-carrier protein] reductase I: fabI.
10) Pimeloyl-[acyl-carrier protein] methyl ester <=> Pimeloyl-[acyl-carrier protein]. Reaction R09725. No gene is listed for this step.

[Heme biosynthesis, bacteria, glutamyl-tRNA => coproporphyrin III => heme (module M00926, partly present)]
1) L-Glutamyl-tRNA(Glu) <=> (S)-4-Amino-5-oxopentanoate. Reaction R04109 (hemA), as in step 2 of module M00121.
2) (S)-4-Amino-5-oxopentanoate <=> 5-Aminolevulinate. Reaction R02272 (hemL), as in step 3 of module M00121.
3) 5-Aminolevulinate <=> Porphobilinogen. Reaction R00036 (hemB), as in step 4 of module M00121.
4) Porphobilinogen <=> Hydroxymethylbilane. Reaction R00084 (hemC), as in step 5 of module M00121.
5) Hydroxymethylbilane <=> Uroporphyrinogen III. Reaction R03165 (NSJP_0809, hemD), as in step 6 of module M00121.
6) Uroporphyrinogen III <=> Coproporphyrinogen III. Reaction R03197 (hemE), as in step 7 of module M00121.
7) Coproporphyrinogen III <=> Coproporphyrin III. Coproporphyrinogen III + 3 Oxygen <=> Coproporphyrin III + 3 Hydrogen peroxide (R04178, EC 1.3.3.15). Catalysed by protoporphyrinogen/coproporphyrinogen III oxidase: hemY.
8) Coproporphyrin III <=> Fe-coproporphyrin III. Fe-coproporphyrin III + 2 H+ <=> Coproporphyrin III + Fe2+ (R11329, EC 4.99.1.9). Catalysed by protoporphyrin/coproporphyrin ferrochelatase: hemH.
9) Fe-coproporphyrin III <=> Heme. Reaction R11522. No gene is listed for this step.

[Methionine biosynthesis, aspartate => homoserine => methionine (module M00017, partly present)]
1) L-Aspartate <=> 4-Phospho-L-aspartate. Reaction R00480 (lysC), as in step 1 of module M00527.
2) 4-Phospho-L-aspartate <=> L-Aspartate 4-semialdehyde. Reaction R02291 (asd), as in step 2 of module M00527.
3) L-Aspartate 4-semialdehyde <=> L-Homoserine. Reaction R01773 (hom), as in step 3 of module M00018. Alternatively: Reaction R01775 (hom), as in step 3 of module M00018.
4) L-Homoserine <=> O-Succinyl-L-homoserine. Reaction R01777. No gene is listed for this step.
5) O-Succinyl-L-homoserine <=> L-Cystathionine. Reaction R03260. No gene is listed for this step.
6) From the product of step 3: L-Homoserine <=> O-Phospho-L-homoserine. Reaction R01771 (thrH), as in step 4 of module M00018.
7) O-Phospho-L-homoserine <=> L-Cystathionine. Reaction R13363. No gene is listed for this step.
8) L-Cystathionine <=> L-Homocysteine. Reaction R01286. No gene is listed for this step.
9) L-Homocysteine <=> L-Methionine. 5-Methyltetrahydrofolate + L-Homocysteine <=> Tetrahydrofolate + L-Methionine (R00946, EC 2.1.1.13). Catalysed by 5-methyltetrahydrofolate--homocysteine methyltransferase: metH (NSJP_3133). Alternatively: 5-Methyltetrahydropteroyltri-L-glutamate + L-Homocysteine <=> Tetrahydropteroyltri-L-glutamate + L-Methionine (R04405, EC 2.1.1.14). Catalysed by 5-methyltetrahydropteroyltriglutamate--homocysteine methyltransferase: metE (NSJP_3543).

[Photorespiration (module M00532, partly present)]
1) D-Ribulose 1,5-bisphosphate <=> 2-Phosphoglycolate + 3-Phospho-D-glycerate. Reaction R03140. No gene is listed for this step.
2) 2-Phosphoglycolate <=> Glycolate. 2-Phosphoglycolate + H2O <=> Glycolate + Orthophosphate (R01334, EC 3.1.3.18). Catalysed by phosphoglycolate phosphatase: NSJP_0904.
3) Glycolate + Oxygen <=> Glyoxylate + Hydrogen peroxide. Reaction R00475. No gene is listed for this step.
4) Hydrogen peroxide => Oxygen. 2 Hydrogen peroxide <=> Oxygen + 2 H2O (R00009, EC 1.11.1.6). Catalysed by catalase: katA (NSJP_2156), NSJP_3700.
5) From the product of step 3: Glyoxylate + L-Glutamate <=> 2-Oxoglutarate + Glycine. Glycine + 2-Oxoglutarate <=> Glyoxylate + L-Glutamate (R00372, EC 2.6.1.44). Catalysed by alanine-glyoxylate transaminase / serine-glyoxylate transaminase / serine-pyruvate transaminase: pucG (NSJP_2147).
- Alternative to step 5: Glyoxylate <=> Glycine. L-Alanine + Glyoxylate <=> Pyruvate + Glycine (R00369, EC 2.6.1.44). Catalysed by alanine-glyoxylate transaminase / serine-glyoxylate transaminase / serine-pyruvate transaminase: pucG.
6) Glycine <=> L-Serine. Reaction R00945 (glyA), as in step 1 of module M00140.
7) L-Serine + Glyoxylate <=> Hydroxypyruvate + Glycine (R00588, EC 2.6.1.45). Catalysed by alanine-glyoxylate transaminase / serine-glyoxylate transaminase / serine-pyruvate transaminase: pucG.
8) Hydroxypyruvate <=> D-Glycerate. D-Glycerate + NAD+ <=> Hydroxypyruvate + NADH + H+ (R01388, EC 1.1.1.26). Catalysed by glyoxylate reductase: gyaR (NSJP_3376).
9) D-Glycerate <=> 3-Phospho-D-glycerate. Reaction R01514. No gene is listed for this step.
10) From the product of step 7: Glycine <=> Ammonia. Reaction R01221 (gcvP, lpd, gcvT, gcvH), as in step 4 of module M00621.

[Siroheme biosynthesis, glutamyl-tRNA => siroheme (module M00846, partly present)]
1) L-Glutamyl-tRNA(Glu) <=> (S)-4-Amino-5-oxopentanoate. Reaction R04109 (hemA), as in step 2 of module M00121.
2) (S)-4-Amino-5-oxopentanoate <=> 5-Aminolevulinate. Reaction R02272 (hemL), as in step 3 of module M00121.
3) 5-Aminolevulinate <=> Porphobilinogen. Reaction R00036 (hemB), as in step 4 of module M00121.
4) Porphobilinogen <=> Hydroxymethylbilane. Reaction R00084 (hemC), as in step 5 of module M00121.
5) Hydroxymethylbilane <=> Uroporphyrinogen III. Reaction R03165 (NSJP_0809, hemD), as in step 6 of module M00121.
6) Uroporphyrinogen III <=> Precorrin 2. 2 S-Adenosyl-L-methionine + Uroporphyrinogen III <=> 2 S-Adenosyl-L-homocysteine + Precorrin 2 (R03194, EC 2.1.1.107). Catalysed by uroporphyrinogen III methyltransferase / synthase: hemD.
7) Precorrin 2 <=> Sirohydrochlorin. Precorrin 2 + NAD+ <=> Sirohydrochlorin + NADH + H+ (R03947, EC 1.3.1.76). Catalysed by precorrin-2 dehydrogenase: NSJP_3598.
8) Sirohydrochlorin <=> Siroheme. Reaction R02864. No gene is listed for this step.

[Shikimate pathway, phosphoenolpyruvate + erythrose-4P => chorismate (module M00022, partly present)]
1) Phosphoenolpyruvate + D-Erythrose 4-phosphate <=> 2-Dehydro-3-deoxy-D-arabino-heptonate 7-phosphate. Phosphoenolpyruvate + D-Erythrose 4-phosphate + H2O <=> 2-Dehydro-3-deoxy-D-arabino-heptonate 7-phosphate + Orthophosphate (R01826, EC 2.5.1.54). Catalysed by 3-deoxy-7-phosphoheptulonate synthase: aroF (NSJP_4106); 3-deoxy-7-phosphoheptulonate synthase: aroF (NSJP_1475).
2) 2-Dehydro-3-deoxy-D-arabino-heptonate 7-phosphate <=> 3-Dehydroquinate. 2-Dehydro-3-deoxy-D-arabino-heptonate 7-phosphate <=> 3-Dehydroquinate + Orthophosphate (R03083, EC 4.2.3.4). Catalysed by 3-dehydroquinate synthase: aroB (NSJP_2378).
3) 3-Dehydroquinate <=> 3-Dehydroshikimate. 3-Dehydroquinate <=> 3-Dehydroshikimate + H2O (R03084, EC 4.2.1.10). Catalysed by 3-dehydroquinate dehydratase II: aroQ (NSJP_3416).
4) 3-Dehydroshikimate <=> Shikimate. Shikimate + NADP+ <=> 3-Dehydroshikimate + NADPH + H+ (R02413, EC 1.1.1.25). Catalysed by shikimate dehydrogenase: aroE (NSJP_1501).
5) Shikimate <=> Shikimate 3-phosphate. ATP + Shikimate <=> ADP + Shikimate 3-phosphate (R02412, EC 2.7.1.71). Catalysed by shikimate kinase: aroK (NSJP_1502).
6) Shikimate 3-phosphate <=> 5-O-(1-Carboxyvinyl)-3-phosphoshikimate. Reaction R03460. No gene is listed for this step.
7) 5-O-(1-Carboxyvinyl)-3-phosphoshikimate <=> Chorismate. 5-O-(1-Carboxyvinyl)-3-phosphoshikimate <=> Chorismate + Orthophosphate (R01714, EC 4.2.3.5). Catalysed by chorismate synthase: aroC (NSJP_2488).

[Thiamine biosynthesis, prokaryotes, AIR (+ DXP/tyrosine) => TMP/TPP (module M00127, partly present)]
1) Sulfur-carrier protein <=> Adenylyl-[sulfur-carrier protein]. Reaction R07459. No gene is listed for this step.
2) Adenylyl-[sulfur-carrier protein] <=> Thiocarboxy-[sulfur-carrier protein]. [Enzyme]-S-sulfanylcysteine + Adenylyl-[sulfur-carrier protein] + Reduced acceptor <=> AMP + Thiocarboxy-[sulfur-carrier protein] + [Enzyme]-cysteine + Acceptor (R07461, EC 2.8.1.4). Catalysed by tRNA uracil 4-sulfurtransferase: thiI (NSJP_2123).
3) New starting compound: L-Tyrosine <=> Iminoglycine. Reaction R10246. No gene is listed for this step.
4) 1-Deoxy-D-xylulose 5-phosphate + Iminoglycine + Thiocarboxy-[sulfur-carrier protein] <=> 2-[(2R,5Z)-2-Carboxy-4-methylthiazol-5(2H)-ylidene]ethyl phosphate. 1-Deoxy-D-xylulose 5-phosphate + Iminoglycine + Thiocarboxy-[sulfur-carrier protein] <=> 2-[(2R,5Z)-2-Carboxy-4-methylthiazol-5(2H)-ylidene]ethyl phosphate + Sulfur-carrier protein + 2 H2O (R10247, EC 2.8.1.10). Catalysed by thiazole synthase: thiG (NSJP_0049).
5) 2-[(2R,5Z)-2-Carboxy-4-methylthiazol-5(2H)-ylidene]ethyl phosphate <=> 2-(2-Carboxy-4-methylthiazol-5-yl)ethyl phosphate. Reaction R09977. No gene is listed for this step.
6) New starting compound: Aminoimidazole ribotide <=> 4-Amino-2-methyl-5-(phosphooxymethyl)pyrimidine. Reaction R03472 (thiC), as in step 3 of module M00896.
7) 4-Amino-2-methyl-5-(phosphooxymethyl)pyrimidine <=> 4-Amino-5-hydroxymethyl-2-methylpyrimidine diphosphate. Reaction R04509 (thiD), as in step 4 of module M00896.
8) 4-Amino-5-hydroxymethyl-2-methylpyrimidine diphosphate + 2-(2-Carboxy-4-methylthiazol-5-yl)ethyl phosphate <=> Thiamin monophosphate. Reaction R10712 (thiE), as in step 5 of module M00896.
9) Thiamin monophosphate <=> Thiamin diphosphate. Reaction R00617 (thiL), as in step 6 of module M00896.

[De novo pyrimidine biosynthesis, glutamine (+ PRPP) => UMP (module M00051, partly present)]
1) L-Glutamine <=> Carbamoyl phosphate. 2 ATP + L-Glutamine + HCO3- + H2O <=> 2 ADP + Orthophosphate + L-Glutamate + Carbamoyl phosphate (R00575, EC 6.3.5.5). Catalysed by carbamoyl-phosphate synthase small subunit: carA (NSJP_3992).
2) Carbamoyl phosphate <=> N-Carbamoyl-L-aspartate. Carbamoyl phosphate + L-Aspartate <=> Orthophosphate + N-Carbamoyl-L-aspartate (R01397, EC 2.1.3.2). Catalysed by aspartate carbamoyltransferase catalytic subunit: pyrB (NSJP_3995).
3) N-Carbamoyl-L-aspartate <=> (S)-Dihydroorotate. (S)-Dihydroorotate + H2O <=> N-Carbamoyl-L-aspartate (R01993, EC 3.5.2.3). Catalysed by dihydroorotase: pyrC (NSJP_3994).
4) (S)-Dihydroorotate <=> Orotate. (S)-Dihydroorotate + Fumarate <=> Orotate + Succinate (R01867, EC 1.3.98.1). Catalysed by dihydroorotate dehydrogenase (fumarate): pyrDA (NSJP_2098).
5) Orotate + 5-Phospho-alpha-D-ribose 1-diphosphate <=> Orotidine 5'-phosphate. Orotidine 5'-phosphate + Diphosphate <=> Orotate + 5-Phospho-alpha-D-ribose 1-diphosphate (R01870, EC 2.4.2.10). Catalysed by orotate phosphoribosyltransferase: pyrE (NSJP_1291).
6) Orotidine 5'-phosphate <=> UMP. Orotidine 5'-phosphate <=> UMP + CO2 (R00965, EC 4.1.1.23). Catalysed by orotidine-5'-phosphate decarboxylase: pyrF (NSJP_0865).

[Ornithine-ammonia cycle (module M00978, partly present)]
1) Ammonia <=> L-Glutamine. ATP + L-Glutamate + Ammonia <=> ADP + Orthophosphate + L-Glutamine (R00253, EC 6.3.1.2). Catalysed by glutamine synthetase: glnA (NSJP_2402).
2) L-Glutamine <=> Carbamoyl phosphate. Reaction R00575 (carA), as in step 1 of module M00051.
3) Carbamoyl phosphate <=> L-Citrulline. Reaction R01398 (argF), as in step 1 of module M00844.
4) L-Citrulline <=> N-(L-Arginino)succinate. Reaction R01954 (argG), as in step 2 of module M00844.
5) N-(L-Arginino)succinate <=> L-Arginine. Reaction R01086 (argH), as in step 3 of module M00844.
6) L-Arginine <=> CO2 + Ammonia. L-Arginine + 2 H2O <=> L-Ornithine + CO2 + 2 Ammonia (R13308, EC 3.5.3.27). Catalysed by arginine dihydrolase: NSJP_1571.

[Leucine degradation, leucine => acetoacetate + acetyl-CoA (module M00036, partly present)]
1) L-Leucine <=> 4-Methyl-2-oxopentanoate. L-Leucine + 2-Oxoglutarate <=> 4-Methyl-2-oxopentanoate + L-Glutamate (R01090, EC 2.6.1.42). Catalysed by branched-chain amino acid aminotransferase: NSJP_0496, ilvE.
2) 4-Methyl-2-oxopentanoate + Enzyme N6-(lipoyl)lysine => [Dihydrolipoyllysine-residue (2-methylpropanoyl)transferase] S-(3-methylbutanoyl)dihydrolipoyllysine. Reaction R07601 then R07602. No gene is listed for this step.
3) [Dihydrolipoyllysine-residue (2-methylpropanoyl)transferase] S-(3-methylbutanoyl)dihydrolipoyllysine <=> 3-Methylbutanoyl-CoA + Enzyme N6-(dihydrolipoyl)lysine. Reaction R04097. No gene is listed for this step.
4) Enzyme N6-(dihydrolipoyl)lysine <=> Enzyme N6-(lipoyl)lysine. Reaction R07618 (lpd), as in step 4 of module M00307.
5) From the product of step 3: 3-Methylbutanoyl-CoA <=> 3-Methylcrotonyl-CoA. Reaction R04095. No gene is listed for this step.
6) 3-Methylcrotonyl-CoA <=> 3-Methylglutaconyl-CoA. ATP + 3-Methylcrotonyl-CoA + HCO3- <=> ADP + Orthophosphate + 3-Methylglutaconyl-CoA (R04138, EC 6.4.1.4). Catalysed by 3-methylcrotonyl-CoA carboxylase beta subunit: pccB (NSJP_0551).
7) 3-Methylglutaconyl-CoA <=> (S)-3-Hydroxy-3-methylglutaryl-CoA. (S)-3-Hydroxy-3-methylglutaryl-CoA <=> 3-Methylglutaconyl-CoA + H2O (R02085, EC 4.2.1.18). Catalysed by methylglutaconyl-CoA hydratase: NSJP_0552.
8) (S)-3-Hydroxy-3-methylglutaryl-CoA <=> Acetoacetate. (S)-3-Hydroxy-3-methylglutaryl-CoA <=> Acetyl-CoA + Acetoacetate (R01360, EC 4.1.3.4). Catalysed by hydroxymethylglutaryl-CoA lyase: mvaB (NSJP_0553).

[Tryptophan biosynthesis, chorismate => tryptophan (module M00023, partly present)]
1) Chorismate <=> Anthranilate. Chorismate + Ammonia <=> Anthranilate + Pyruvate + H2O (R00985, EC 4.1.3.27). Catalysed by anthranilate synthase component I: trpE (NSJP_3200); anthranilate synthase component II: pabA (NSJP_3201). Alternatively: Chorismate + L-Glutamine <=> Anthranilate + Pyruvate + L-Glutamate (R00986, EC 4.1.3.27). Catalysed by anthranilate synthase component I: trpE; anthranilate synthase component II: pabA.
2) Anthranilate <=> N-(5-Phospho-D-ribosyl)anthranilate. N-(5-Phospho-D-ribosyl)anthranilate + Diphosphate <=> Anthranilate + 5-Phospho-alpha-D-ribose 1-diphosphate (R01073, EC 2.4.2.18). Catalysed by anthranilate phosphoribosyltransferase: trpD (NSJP_1462), trpD (NSJP_3202).
3) N-(5-Phospho-D-ribosyl)anthranilate <=> 1-(2-Carboxyphenylamino)-1-deoxy-D-ribulose 5-phosphate. Reaction R03509. No gene is listed for this step.
4) 1-(2-Carboxyphenylamino)-1-deoxy-D-ribulose 5-phosphate <=> Indoleglycerol phosphate. Reaction R03508. No gene is listed for this step.
5) Indoleglycerol phosphate <=> L-Tryptophan. L-Serine + Indoleglycerol phosphate <=> L-Tryptophan + D-Glyceraldehyde 3-phosphate + H2O (R02722, EC 4.2.1.20). Catalysed by tryptophan synthase alpha chain: trpA (NSJP_3207); tryptophan synthase beta chain: trpB (NSJP_3206).

[Pyrimidine deoxyribonucleotide biosynthesis, UDP => dTTP (module M00938, partly present)]
1) UDP <=> dUDP. Reaction R02018 (nrdA, nrdZ, nrdJ, NSJP_1689), as in step 7 of module M00053.
2) dUDP <=> dUTP. Reaction R02331 (ndk), as in step 8 of module M00053.
3) dUTP <=> dUMP. Reaction R02100. No gene is listed for this step.
4) dUMP <=> dTMP. Reaction R02101 or R06613. No gene is listed for this step.
5) dTMP <=> dTDP. ATP + dTMP <=> ADP + dTDP (R02094, EC 2.7.4.9). Catalysed by dTMP kinase: tmk (NSJP_2940), tmk (NSJP_2941), tmk (NSJP_4093).
6) dTDP <=> dTTP. ATP + dTDP <=> ADP + dTTP (R02093, EC 2.7.4.6). Catalysed by nucleoside-diphosphate kinase: ndk.

[Adenine ribonucleotide degradation, AMP => Urate (module M00958, partly present)]
1) AMP <=> IMP. Reaction R00181. No gene is listed for this step.
2) IMP <=> Inosine. IMP + H2O <=> Inosine + Orthophosphate (R01126, EC 3.1.3.5, 3.1.3.-). Catalysed by 5'/3'-nucleotidase: surE (NSJP_0743); GMP/IMP 5'-nucleotidase: NSJP_0871.
3) From the substrate of step 1: AMP <=> Adenosine. AMP + H2O <=> Adenosine + Orthophosphate (R00183, EC 3.1.3.5). Catalysed by 5'/3'-nucleotidase: surE.
4) Adenosine <=> Inosine. Adenosine + H2O <=> Inosine + Ammonia (R01560, EC 3.5.4.4). Catalysed by purine-nucleoside/S-methyl-5'-thioadenosine phosphorylase / adenosine deaminase: NSJP_1741.
5) Inosine <=> Hypoxanthine. Inosine + Orthophosphate <=> Hypoxanthine + alpha-D-Ribose 1-phosphate (R01863, EC 2.4.2.1). Catalysed by purine-nucleoside/S-methyl-5'-thioadenosine phosphorylase / adenosine deaminase: NSJP_1741.
6) Hypoxanthine <=> Xanthine. Reaction R01768 or R01769. No gene is listed for this step.
7) Xanthine <=> Urate. Reaction R02103 or R02107. No gene is listed for this step.

[C10-C20 isoprenoid biosynthesis, bacteria (module M00364, partly present)]
1) Dimethylallyl diphosphate + Isopentenyl diphosphate <=> Geranyl diphosphate. Dimethylallyl diphosphate + Isopentenyl diphosphate <=> Diphosphate + Geranyl diphosphate (R01658, EC 2.5.1.1). Catalysed by geranylgeranyl diphosphate synthase, type II: NSJP_1682.
2) Geranyl diphosphate + Isopentenyl diphosphate <=> trans,trans-Farnesyl diphosphate. Geranyl diphosphate + Isopentenyl diphosphate <=> Diphosphate + trans,trans-Farnesyl diphosphate (R02003, EC 2.5.1.10). Catalysed by geranylgeranyl diphosphate synthase, type II: NSJP_1682.
3) trans,trans-Farnesyl diphosphate + Isopentenyl diphosphate <=> Geranylgeranyl diphosphate. trans,trans-Farnesyl diphosphate + Isopentenyl diphosphate <=> Diphosphate + Geranylgeranyl diphosphate (R02061, EC 2.5.1.29). Catalysed by geranylgeranyl diphosphate synthase, type II: NSJP_1682.

[Polyamine biosynthesis, arginine => agmatine => putrescine => spermidine (module M00133, partly present)]
1) L-Arginine <=> Agmatine. L-Arginine <=> Agmatine + CO2 (R00566, EC 4.1.1.19). Catalysed by arginine decarboxylase: pdaD (NSJP_0529).
2) Agmatine <=> Putrescine. Agmatine + H2O <=> Putrescine + Urea (R01157, EC 3.5.3.11). Catalysed by agmatinase: speB (NSJP_0528).
3) New starting compound: S-Adenosyl-L-methionine <=> S-Adenosylmethioninamine. Reaction R00178. No gene is listed for this step.
4) S-Adenosylmethioninamine + Putrescine <=> Spermidine. S-Adenosylmethioninamine + Putrescine <=> 5'-Methylthioadenosine + Spermidine (R01920, EC 2.5.1.16). Catalysed by spermidine synthase: NSJP_2893.

[Isoleucine biosynthesis, pyruvate => 2-oxobutanoate (module M00535, partly present)]
1) Pyruvate <=> (R)-2-Methylmalate. Reaction R07399. No gene is listed for this step.
2) (R)-2-Methylmalate <=> 2-Methylmaleate. (R)-2-Methylmalate <=> 2-Methylmaleate + H2O (R03896, EC 4.2.1.35). Catalysed by 3-isopropylmalate/(R)-2-methylmalate dehydratase large subunit: leuC; 3-isopropylmalate/(R)-2-methylmalate dehydratase small subunit: leuD.
3) 2-Methylmaleate <=> D-erythro-3-Methylmalate. 2-Methylmaleate + H2O <=> D-erythro-3-Methylmalate (R03898, EC 4.2.1.35). Catalysed by 3-isopropylmalate/(R)-2-methylmalate dehydratase large subunit: leuC; 3-isopropylmalate/(R)-2-methylmalate dehydratase small subunit: leuD.
4) D-erythro-3-Methylmalate <=> 2-Oxobutanoate. 2-Oxobutanoate + CO2 + NADH + H+ <=> D-erythro-3-Methylmalate + NAD+ (R00994, EC 1.1.1.85). Catalysed by 3-isopropylmalate dehydrogenase: leuB.

[Thiamine salvage pathway, HMP/HET => TMP (module M00899, partly present)]
1) 5-(2-Hydroxyethyl)-4-methylthiazole <=> 4-Methyl-5-(2-phosphooxyethyl)thiazole. Reaction R04448. No gene is listed for this step.
2) New starting compound: 4-Amino-5-hydroxymethyl-2-methylpyrimidine <=> 4-Amino-2-methyl-5-(phosphooxymethyl)pyrimidine. ATP + 4-Amino-5-hydroxymethyl-2-methylpyrimidine <=> ADP + 4-Amino-2-methyl-5-(phosphooxymethyl)pyrimidine (R03471, EC 2.7.1.49). Catalysed by hydroxymethylpyrimidine/phosphomethylpyrimidine kinase: thiD.
3) 4-Amino-2-methyl-5-(phosphooxymethyl)pyrimidine <=> 4-Amino-5-hydroxymethyl-2-methylpyrimidine diphosphate. Reaction R04509 (thiD), as in step 4 of module M00896.
4) 4-Amino-5-hydroxymethyl-2-methylpyrimidine diphosphate + 4-Methyl-5-(2-phosphooxyethyl)thiazole <=> Thiamin monophosphate. 4-Amino-5-hydroxymethyl-2-methylpyrimidine diphosphate + 4-Methyl-5-(2-phosphooxyethyl)thiazole <=> Diphosphate + Thiamin monophosphate (R03223, EC 2.5.1.3). Catalysed by thiamine-phosphate pyrophosphorylase: thiE.

[Serine biosynthesis, glycerate-3P => serine (module M00020, partly present)]
1) 3-Phospho-D-glycerate <=> 3-Phosphonooxypyruvate. 3-Phospho-D-glycerate + NAD+ <=> 3-Phosphonooxypyruvate + NADH + H+ (R01513, EC 1.1.1.95). Catalysed by D-3-phosphoglycerate dehydrogenase / 2-oxoglutarate reductase: serA (NSJP_0264).
2) 3-Phosphonooxypyruvate <=> O-Phospho-L-serine. Reaction R04173. No gene is listed for this step.
3) O-Phospho-L-serine <=> L-Serine. O-Phospho-L-serine + H2O <=> L-Serine + Orthophosphate (R00582, EC 3.1.3.3). Catalysed by phosphoserine / homoserine phosphotransferase: thrH.

[Methionine degradation (module M00035, partly present)]
1) L-Methionine <=> S-Adenosyl-L-methionine. Orthophosphate + Diphosphate + S-Adenosyl-L-methionine <=> ATP + L-Methionine + H2O (R00177, EC 2.5.1.6). Catalysed by S-adenosylmethionine synthetase: metK (NSJP_1819).
2) S-Adenosyl-L-methionine <=> S-Adenosyl-L-homocysteine. Reaction R04858. No gene is listed for this step.
3) S-Adenosyl-L-homocysteine <=> L-Homocysteine. S-Adenosyl-L-homocysteine + H2O <=> Adenosine + L-Homocysteine (R00192, EC 3.13.2.1). Catalysed by adenosylhomocysteinase: ahcY (NSJP_1818).
4) L-Serine + L-Homocysteine <=> L-Cystathionine. Reaction R01290. No gene is listed for this step.

[Galactose degradation, Leloir pathway, galactose => alpha-D-glucose-1P (module M00632, partly present)]
1) D-Galactose <=> alpha-D-Galactose. Reaction R10619. No gene is listed for this step.
2) alpha-D-Galactose <=> alpha-D-Galactose 1-phosphate. Reaction R01092. No gene is listed for this step.
3) alpha-D-Galactose 1-phosphate + UDP-glucose <=> UDP-alpha-D-galactose + D-Glucose 1-phosphate. UDP-glucose + alpha-D-Galactose 1-phosphate <=> D-Glucose 1-phosphate + UDP-alpha-D-galactose (R00955, EC 2.7.7.12). Catalysed by UDPglucose--hexose-1-phosphate uridylyltransferase: galT (NSJP_0217).
4) UDP-alpha-D-galactose <=> UDP-glucose. UDP-glucose <=> UDP-alpha-D-galactose (R00291, EC 5.1.3.2). Catalysed by UDP-glucose 4-epimerase: NSJP_0475, NSJP_4137, NSJP_4146.

[Glycogen degradation, glycogen => glucose-6P (module M00855, partly present)]
1) Starch <=> D-Glucose 1-phosphate. Starch + Orthophosphate <=> Amylose + D-Glucose 1-phosphate (R02111, EC 2.4.1.1). Catalysed by glycogen phosphorylase: glgP (NSJP_2319), glgP (NSJP_2867); 4-alpha-glucanotransferase: malQ (NSJP_2299).
2) D-Glucose 1-phosphate <=> D-Glucose 6-phosphate (R08639, EC 5.4.2.2). Catalysed by phosphoglucomutase: pgm; phosphomannomutase / phosphoglucomutase: algC.

[Complete nitrification, comammox, ammonia => nitrite => nitrate (module M00804, partly present)]
1) Ammonia <=> Hydroxylamine. Reaction R00148. No gene is listed for this step.
2) Hydroxylamine <=> Nitrite. Hydroxylamine + H2O + 4 Ferricytochrome c <=> Nitrite + 4 Ferrocytochrome c + 5 H+ (R10164, EC 1.7.2.6). Catalysed by hydroxylamine dehydrogenase: NSJP_2412.
3) Nitrite <=> Nitrate. Nitrite + Acceptor + H2O <=> Nitrate + Reduced acceptor (R00798, EC 1.7.99.-). Catalysed by nitrate reductase / nitrite oxidoreductase, alpha subunit: nxrA (NSJP_0817), nxrA (NSJP_0949), nxrA (NSJP_2214); nitrate reductase / nitrite oxidoreductase, beta subunit: nxrB (NSJP_0816), nxrB (NSJP_0950), nxrB (NSJP_2213).

[Guanine ribonucleotide degradation, GMP => Urate (module M00959, partly present)]
1) GMP <=> Guanosine. GMP + H2O <=> Guanosine + Orthophosphate (R01227, EC 3.1.3.5, 3.1.3.-). Catalysed by 5'/3'-nucleotidase: surE; GMP/IMP 5'-nucleotidase: NSJP_0871.
